One subsystem of 2015_07_31_model (marichards/methanococcus), a genome-scale metabolic model of an organism or community that the file does not name: 9 reactions and 7 genes.

- H2O + UppppU → UMP + UTP in the cytosol. P1,P4-Bis(5'-nucleosyl)-tetraphosphate nucleotidohydrolase (EC 3.6.1.17), encoded by mmp0331.
- ATP + NH3 + UTP ⇌ 2 H + Phosphate + ADP + CTP in the cytosol. UTP:ammonia ligase(ADP-forming) (EC 6.3.4.2), encoded by mmp0893.
- H2O + ATP + L-Glutamine + UTP → 2 H + Phosphate + ADP + CTP + L-Glutamate in the cytosol. UTP:ammonia ligase(ADP-forming) (EC 6.3.4.2), encoded by mmp0893.
- ATP + dCMP ⇌ ADP + dCDP in the cytosol. ATP:CMP phosphotransferase (EC 2.7.4.14), encoded by mmp0626.
- ATP + CMP ⇌ ADP + CDP in the cytosol. ATP:CMP phosphotransferase (EC 2.7.4.14), encoded by mmp0626.
- H + H2O + 5-Methylcytosine → NH3 + Thymine in the cytosol. 5-Methylcytosine aminohydrolase (EC 3.5.4.1), encoded by mmp0869.
- ITP + Cytidine ⇌ CMP + IDP in the cytosol. ITP:cytidine 5'-phosphotransferase (EC 2.7.1.48), encoded by mmp0626.
- dUMP + 5_10-Methylenetetrahydromethanopterin ⇌ dTMP + 7,8-Dihydromethanopterin in the cytosol. 5,10-Methylenetetrahydromethanopterin dUMP C-methyltransferase, encoded by mmp1379 and mmp0986.
- ATP + dTMP ⇌ ADP + dTDP in the cytosol. ATP:dTMP phosphotransferase (EC 2.7.4.12, 2.7.4.9), encoded by mmp1034.

Genes: mmp0331, mmp0626, mmp0893, mmp1034, mmp0869, mmp1379, mmp0986

Subsystem: Pyrimidine Conversions